Pathway: Histidine metabolism - Geobacter sp. M18
KEGG pathway geb00340
Organism: Geobacter sp. M18 (Prokaryotes > Bacteria > Thermodesulfobacteriota > Geobacter)
Derived from the reference map by orthology, which does not show that the pathway is active here.
Class: Metabolism > Amino acid metabolism

## Histidine biosynthesis, PRPP => histidine (module M00026, partly present)
Step 1: 5-Phospho-alpha-D-ribose 1-diphosphate <=> 1-(5-Phospho-D-ribosyl)-ATP. 1-(5-Phospho-D-ribosyl)-ATP + Diphosphate <=> ATP + 5-Phospho-alpha-D-ribose 1-diphosphate (R01071, EC 2.4.2.17). Catalysed by ATP phosphoribosyltransferase: GM18_4154, GM18_3625; ATP phosphoribosyltransferase regulatory subunit: GM18_3802.
Step 2: 1-(5-Phospho-D-ribosyl)-ATP => Phosphoribosyl-AMP. 1-(5-Phospho-D-ribosyl)-ATP + H2O <=> Phosphoribosyl-AMP + Diphosphate (R04035, EC 3.6.1.31). Catalysed by phosphoribosyl-ATP pyrophosphohydrolase: GM18_4148.
Step 3: Phosphoribosyl-AMP => 5-(5-Phospho-D-ribosylaminoformimino)-1-(5-phosphoribosyl)-imidazole-4-carboxamide. Phosphoribosyl-AMP + H2O <=> 5-(5-Phospho-D-ribosylaminoformimino)-1-(5-phosphoribosyl)-imidazole-4-carboxamide (R04037, EC 3.5.4.19). Catalysed by phosphoribosyl-AMP cyclohydrolase: GM18_3626.
Step 4: 5-(5-Phospho-D-ribosylaminoformimino)-1-(5-phosphoribosyl)-imidazole-4-carboxamide <=> N-(5'-Phospho-D-1'-ribulosylformimino)-5-amino-1-(5''-phospho-D-ribosyl)-4-imidazolecarboxamide (R04640, EC 5.3.1.16). Catalysed by phosphoribosylformimino-5-aminoimidazole carboxamide ribotide isomerase: GM18_4150.
Step 5: N-(5'-Phospho-D-1'-ribulosylformimino)-5-amino-1-(5''-phospho-D-ribosyl)-4-imidazolecarboxamide => D-erythro-1-(Imidazol-4-yl)glycerol 3-phosphate. N-(5'-Phospho-D-1'-ribulosylformimino)-5-amino-1-(5''-phospho-D-ribosyl)-4-imidazolecarboxamide + L-Glutamine <=> D-erythro-1-(Imidazol-4-yl)glycerol 3-phosphate + 1-(5'-Phosphoribosyl)-5-amino-4-imidazolecarboxamide + L-Glutamate (R04558, EC 4.3.2.10). Catalysed by imidazole glycerol-phosphate synthase subunit HisF: GM18_1443, GM18_4149; imidazole glycerol-phosphate synthase subunit HisH: GM18_1442, GM18_4151.
Step 6: D-erythro-1-(Imidazol-4-yl)glycerol 3-phosphate => 3-(Imidazol-4-yl)-2-oxopropyl phosphate. D-erythro-1-(Imidazol-4-yl)glycerol 3-phosphate <=> 3-(Imidazol-4-yl)-2-oxopropyl phosphate + H2O (R03457, EC 4.2.1.19). Catalysed by imidazoleglycerol-phosphate dehydratase: GM18_4152.
Step 7: 3-(Imidazol-4-yl)-2-oxopropyl phosphate <=> L-Histidinol phosphate. L-Histidinol phosphate + 2-Oxoglutarate <=> 3-(Imidazol-4-yl)-2-oxopropyl phosphate + L-Glutamate (R03243, EC 2.6.1.9). Catalysed by histidinol-phosphate aminotransferase: GM18_0265.
Step 8: L-Histidinol phosphate => L-Histidinol. Reaction R03013. No gene is listed for this step.
Step 9: L-Histidinol => L-Histidinal. L-Histidinol + NAD+ <=> L-Histidinal + NADH + H+ (R03012, EC 1.1.1.23). Catalysed by histidinol dehydrogenase: GM18_4153.
Step 10: L-Histidinal => L-Histidine. L-Histidinal + H2O + NAD+ <=> L-Histidine + NADH + H+ (R01163, EC 1.1.1.23). Catalysed by histidinol dehydrogenase: GM18_4153.

## Further reactions
- L-Histidine => Urocanate. L-Histidine <=> Urocanate + Ammonia (R01168, EC 4.3.1.3). Catalysed by histidine ammonia-lyase: GM18_4062.
